Biosynthesis of amino acids - Oxalobacter formigenes
KEGG pathway ofo01230
Organism: Oxalobacter formigenes (Prokaryotes > Bacteria > Betaproteobacteria > Oxalobacter)
Genes are placed on KEGG's reference pathway by orthology. The organism may not use every step.
Class: Pathway map

[Valine/isoleucine biosynthesis, pyruvate => valine / 2-oxobutanoate => isoleucine (module M00019, complete in this genome)]
Step 1: Pyruvate => (S)-2-Acetolactate. (S)-2-Acetolactate + CO2 <=> 2 Pyruvate (R00226, EC 2.2.1.6). Catalysed by acetolactate synthase I/II/III large subunit: ilvI (BRW83_2266); acetolactate synthase I/III small subunit: ilvH (BRW83_2267).
Step 2: (S)-2-Acetolactate <=> 3-Hydroxy-3-methyl-2-oxobutanoic acid (R05071, EC 1.1.1.86). Catalysed by ketol-acid reductoisomerase: ilvC (BRW83_2268).
Step 3: 3-Hydroxy-3-methyl-2-oxobutanoic acid => (R)-2,3-Dihydroxy-3-methylbutanoate. (R)-2,3-Dihydroxy-3-methylbutanoate + NADP+ <=> 3-Hydroxy-3-methyl-2-oxobutanoic acid + NADPH + H+ (R04440, EC 1.1.1.86). Catalysed by ketol-acid reductoisomerase: ilvC.
  Alternative to steps 2-3: (S)-2-Acetolactate => (R)-2,3-Dihydroxy-3-methylbutanoate. (R)-2,3-Dihydroxy-3-methylbutanoate + NADP+ <=> (S)-2-Acetolactate + NADPH + H+ (R04439, EC 1.1.1.86). Catalysed by ketol-acid reductoisomerase: ilvC.
Step 4: (R)-2,3-Dihydroxy-3-methylbutanoate => 3-Methyl-2-oxobutanoic acid. (R)-2,3-Dihydroxy-3-methylbutanoate <=> 3-Methyl-2-oxobutanoic acid + H2O (R04441, EC 4.2.1.9). Catalysed by dihydroxy-acid dehydratase: ilvD (BRW83_0033).
Step 5: 3-Methyl-2-oxobutanoic acid <=> L-Valine. L-Valine + 2-Oxoglutarate <=> 3-Methyl-2-oxobutanoic acid + L-Glutamate (R01214, EC 2.6.1.42). Catalysed by branched-chain amino acid aminotransferase: ilvE (BRW83_0931).
Step 6: New starting compound: 2-Oxobutanoate => (S)-2-Aceto-2-hydroxybutanoate. Pyruvate + 2-Oxobutanoate <=> (S)-2-Aceto-2-hydroxybutanoate + CO2 (R08648, EC 2.2.1.6). Catalysed by acetolactate synthase I/II/III large subunit: ilvI; acetolactate synthase I/III small subunit: ilvH.
Step 7: (S)-2-Aceto-2-hydroxybutanoate <=> (R)-3-Hydroxy-3-methyl-2-oxopentanoate (R05069, EC 1.1.1.86). Catalysed by ketol-acid reductoisomerase: ilvC.
Step 8: (R)-3-Hydroxy-3-methyl-2-oxopentanoate => (R)-2,3-Dihydroxy-3-methylpentanoate. (R)-2,3-Dihydroxy-3-methylpentanoate + NADP+ <=> (R)-3-Hydroxy-3-methyl-2-oxopentanoate + NADPH + H+ (R05068, EC 1.1.1.86). Catalysed by ketol-acid reductoisomerase: ilvC.
Step 9: (R)-2,3-Dihydroxy-3-methylpentanoate => (S)-3-Methyl-2-oxopentanoic acid. (R)-2,3-Dihydroxy-3-methylpentanoate <=> (S)-3-Methyl-2-oxopentanoic acid + H2O (R05070, EC 4.2.1.9). Catalysed by dihydroxy-acid dehydratase: ilvD.
Step 10: (S)-3-Methyl-2-oxopentanoic acid <=> L-Isoleucine. L-Isoleucine + 2-Oxoglutarate <=> (S)-3-Methyl-2-oxopentanoic acid + L-Glutamate (R02199, EC 2.6.1.42). Catalysed by branched-chain amino acid aminotransferase: ilvE.

[Lysine biosynthesis, succinyl-DAP pathway, aspartate => lysine (module M00016, complete in this genome)]
Step 1: L-Aspartate => 4-Phospho-L-aspartate. ATP + L-Aspartate <=> ADP + 4-Phospho-L-aspartate (R00480, EC 2.7.2.4). Catalysed by aspartate kinase: BRW83_2154.
Step 2: 4-Phospho-L-aspartate => L-Aspartate 4-semialdehyde. L-Aspartate 4-semialdehyde + Orthophosphate + NADP+ <=> 4-Phospho-L-aspartate + NADPH + H+ (R02291, EC 1.2.1.11). Catalysed by aspartate-semialdehyde dehydrogenase: asd (BRW83_0757).
Step 3: L-Aspartate 4-semialdehyde => (2S,4S)-4-Hydroxy-2,3,4,5-tetrahydrodipicolinate. L-Aspartate 4-semialdehyde + Pyruvate <=> (2S,4S)-4-Hydroxy-2,3,4,5-tetrahydrodipicolinate + H2O (R10147, EC 4.3.3.7). Catalysed by 4-hydroxy-tetrahydrodipicolinate synthase: dapA (BRW83_0726).
Step 4: (2S,4S)-4-Hydroxy-2,3,4,5-tetrahydrodipicolinate => 2,3,4,5-Tetrahydrodipicolinate. 2,3,4,5-Tetrahydrodipicolinate + NAD+ + H2O <=> (2S,4S)-4-Hydroxy-2,3,4,5-tetrahydrodipicolinate + NADH + H+ (R04198, EC 1.17.1.8). Catalysed by 4-hydroxy-tetrahydrodipicolinate reductase: dapB (BRW83_0103). Alternatively: 2,3,4,5-Tetrahydrodipicolinate + NADP+ + H2O <=> (2S,4S)-4-Hydroxy-2,3,4,5-tetrahydrodipicolinate + NADPH + H+ (R04199, EC 1.17.1.8). Catalysed by 4-hydroxy-tetrahydrodipicolinate reductase: dapB.
Step 5: 2,3,4,5-Tetrahydrodipicolinate => N-Succinyl-2-L-amino-6-oxoheptanedioate. Succinyl-CoA + 2,3,4,5-Tetrahydrodipicolinate + H2O <=> CoA + N-Succinyl-2-L-amino-6-oxoheptanedioate (R04365, EC 2.3.1.117). Catalysed by 2,3,4,5-tetrahydropyridine-2,6-dicarboxylate N-succinyltransferase: dapD (BRW83_0924).
Step 6: N-Succinyl-2-L-amino-6-oxoheptanedioate => N-Succinyl-LL-2,6-diaminoheptanedioate. N-Succinyl-LL-2,6-diaminoheptanedioate + 2-Oxoglutarate <=> N-Succinyl-2-L-amino-6-oxoheptanedioate + L-Glutamate (R04475, EC 2.6.1.17). Catalysed by N-succinyldiaminopimelate aminotransferase: dapL (BRW83_0925).
Step 7: N-Succinyl-LL-2,6-diaminoheptanedioate => LL-2,6-Diaminoheptanedioate. N-Succinyl-LL-2,6-diaminoheptanedioate + H2O <=> Succinate + LL-2,6-Diaminoheptanedioate (R02734, EC 3.5.1.18). Catalysed by succinyl-diaminopimelate desuccinylase: dapE (BRW83_0923), BRW83_1892.
Step 8: LL-2,6-Diaminoheptanedioate <=> meso-2,6-Diaminoheptanedioate (R02735, EC 5.1.1.7). Catalysed by diaminopimelate epimerase: dapF (BRW83_2219).
Step 9: meso-2,6-Diaminoheptanedioate => L-Lysine. meso-2,6-Diaminoheptanedioate <=> L-Lysine + CO2 (R00451, EC 4.1.1.20). Catalysed by diaminopimelate decarboxylase: lysA (BRW83_0043).

[Histidine biosynthesis, PRPP => histidine (module M00026, complete in this genome)]
Step 1: 5-Phospho-alpha-D-ribose 1-diphosphate => 1-(5-Phospho-D-ribosyl)-ATP. 1-(5-Phospho-D-ribosyl)-ATP + Diphosphate <=> ATP + 5-Phospho-alpha-D-ribose 1-diphosphate (R01071, EC 2.4.2.17). Catalysed by ATP phosphoribosyltransferase: hisG (BRW83_0188); ATP phosphoribosyltransferase regulatory subunit: hisZ (BRW83_2079).
Step 2: 1-(5-Phospho-D-ribosyl)-ATP => Phosphoribosyl-AMP. 1-(5-Phospho-D-ribosyl)-ATP + H2O <=> Phosphoribosyl-AMP + Diphosphate (R04035, EC 3.6.1.31). Catalysed by phosphoribosyl-ATP pyrophosphohydrolase: hisE (BRW83_0196).
Step 3: Phosphoribosyl-AMP => 5-(5-Phospho-D-ribosylaminoformimino)-1-(5-phosphoribosyl)-imidazole-4-carboxamide. Phosphoribosyl-AMP + H2O <=> 5-(5-Phospho-D-ribosylaminoformimino)-1-(5-phosphoribosyl)-imidazole-4-carboxamide (R04037, EC 3.5.4.19). Catalysed by phosphoribosyl-AMP cyclohydrolase: hisI (BRW83_0195).
Step 4: 5-(5-Phospho-D-ribosylaminoformimino)-1-(5-phosphoribosyl)-imidazole-4-carboxamide <=> N-(5'-Phospho-D-1'-ribulosylformimino)-5-amino-1-(5''-phospho-D-ribosyl)-4-imidazolecarboxamide (R04640, EC 5.3.1.16). Catalysed by phosphoribosylformimino-5-aminoimidazole carboxamide ribotide isomerase: hisA (BRW83_0193).
Step 5: N-(5'-Phospho-D-1'-ribulosylformimino)-5-amino-1-(5''-phospho-D-ribosyl)-4-imidazolecarboxamide => D-erythro-1-(Imidazol-4-yl)glycerol 3-phosphate. N-(5'-Phospho-D-1'-ribulosylformimino)-5-amino-1-(5''-phospho-D-ribosyl)-4-imidazolecarboxamide + L-Glutamine <=> D-erythro-1-(Imidazol-4-yl)glycerol 3-phosphate + 1-(5'-Phosphoribosyl)-5-amino-4-imidazolecarboxamide + L-Glutamate (R04558, EC 4.3.2.10). Catalysed by imidazole glycerol-phosphate synthase subunit HisF: hisF (BRW83_0194); imidazole glycerol-phosphate synthase subunit HisH: hisH1 (BRW83_0192).
Step 6: D-erythro-1-(Imidazol-4-yl)glycerol 3-phosphate => 3-(Imidazol-4-yl)-2-oxopropyl phosphate. D-erythro-1-(Imidazol-4-yl)glycerol 3-phosphate <=> 3-(Imidazol-4-yl)-2-oxopropyl phosphate + H2O (R03457, EC 4.2.1.19). Catalysed by imidazoleglycerol-phosphate dehydratase: hisB (BRW83_0191).
Step 7: 3-(Imidazol-4-yl)-2-oxopropyl phosphate => L-Histidinol phosphate. L-Histidinol phosphate + 2-Oxoglutarate <=> 3-(Imidazol-4-yl)-2-oxopropyl phosphate + L-Glutamate (R03243, EC 2.6.1.9). Catalysed by histidinol-phosphate aminotransferase: hisC2 (BRW83_0190), hisC (BRW83_2210).
Step 8: L-Histidinol phosphate => L-Histidinol. L-Histidinol phosphate + H2O <=> L-Histidinol + Orthophosphate (R03013, EC 3.1.3.15). Catalysed by histidinol-phosphatase: BRW83_0583.
Step 9: L-Histidinol => L-Histidinal. L-Histidinol + NAD+ <=> L-Histidinal + NADH + H+ (R03012, EC 1.1.1.23). Catalysed by histidinol dehydrogenase: hisD (BRW83_0189).
Step 10: L-Histidinal => L-Histidine. L-Histidinal + H2O + NAD+ <=> L-Histidine + NADH + H+ (R01163, EC 1.1.1.23). Catalysed by histidinol dehydrogenase: hisD.

[Shikimate pathway, phosphoenolpyruvate + erythrose-4P => chorismate (module M00022, complete in this genome)]
Step 1: Phosphoenolpyruvate + D-Erythrose 4-phosphate => 2-Dehydro-3-deoxy-D-arabino-heptonate 7-phosphate. Phosphoenolpyruvate + D-Erythrose 4-phosphate + H2O <=> 2-Dehydro-3-deoxy-D-arabino-heptonate 7-phosphate + Orthophosphate (R01826, EC 2.5.1.54). Catalysed by 3-deoxy-7-phosphoheptulonate synthase: aroG (BRW83_0417).
Step 2: 2-Dehydro-3-deoxy-D-arabino-heptonate 7-phosphate => 3-Dehydroquinate. 2-Dehydro-3-deoxy-D-arabino-heptonate 7-phosphate <=> 3-Dehydroquinate + Orthophosphate (R03083, EC 4.2.3.4). Catalysed by shikimate kinase / 3-dehydroquinate synthase: aroB (BRW83_0040).
Step 3: 3-Dehydroquinate => 3-Dehydroshikimate. 3-Dehydroquinate <=> 3-Dehydroshikimate + H2O (R03084, EC 4.2.1.10). Catalysed by 3-dehydroquinate dehydratase II: aroQ (BRW83_0520).
Step 4: 3-Dehydroshikimate => Shikimate. Shikimate + NADP+ <=> 3-Dehydroshikimate + NADPH + H+ (R02413, EC 1.1.1.25). Catalysed by shikimate dehydrogenase: aroE (BRW83_0526).
Step 5: Shikimate => Shikimate 3-phosphate. ATP + Shikimate <=> ADP + Shikimate 3-phosphate (R02412, EC 2.7.1.71). Catalysed by shikimate kinase / 3-dehydroquinate synthase: aroB.
Step 6: Shikimate 3-phosphate => 5-O-(1-Carboxyvinyl)-3-phosphoshikimate. Phosphoenolpyruvate + Shikimate 3-phosphate <=> Orthophosphate + 5-O-(1-Carboxyvinyl)-3-phosphoshikimate (R03460, EC 2.5.1.19). Catalysed by 3-phosphoshikimate 1-carboxyvinyltransferase: aroA (BRW83_2208).
Step 7: 5-O-(1-Carboxyvinyl)-3-phosphoshikimate => Chorismate. 5-O-(1-Carboxyvinyl)-3-phosphoshikimate <=> Chorismate + Orthophosphate (R01714, EC 4.2.3.5). Catalysed by chorismate synthase: aroC (BRW83_0751).

[Tryptophan biosynthesis, chorismate => tryptophan (module M00023, complete in this genome)]
Step 1: Chorismate => Anthranilate. Chorismate + Ammonia <=> Anthranilate + Pyruvate + H2O (R00985, EC 4.1.3.27). Catalysed by anthranilate synthase component I: trpE (BRW83_0499); anthranilate synthase component II: trpG (BRW83_0301). Alternatively: Chorismate + L-Glutamine <=> Anthranilate + Pyruvate + L-Glutamate (R00986, EC 4.1.3.27). Catalysed by anthranilate synthase component I: trpE; anthranilate synthase component II: trpG.
Step 2: Anthranilate => N-(5-Phospho-D-ribosyl)anthranilate. N-(5-Phospho-D-ribosyl)anthranilate + Diphosphate <=> Anthranilate + 5-Phospho-alpha-D-ribose 1-diphosphate (R01073, EC 2.4.2.18). Catalysed by anthranilate phosphoribosyltransferase: trpD (BRW83_0302).
Step 3: N-(5-Phospho-D-ribosyl)anthranilate <=> 1-(2-Carboxyphenylamino)-1-deoxy-D-ribulose 5-phosphate (R03509, EC 5.3.1.24). Catalysed by phosphoribosylanthranilate isomerase: trpF (BRW83_0766).
Step 4: 1-(2-Carboxyphenylamino)-1-deoxy-D-ribulose 5-phosphate => Indoleglycerol phosphate. 1-(2-Carboxyphenylamino)-1-deoxy-D-ribulose 5-phosphate <=> Indoleglycerol phosphate + CO2 + H2O (R03508, EC 4.1.1.48). Catalysed by indole-3-glycerol phosphate synthase: trpC (BRW83_0303).
Step 5: Indoleglycerol phosphate => L-Tryptophan. L-Serine + Indoleglycerol phosphate <=> L-Tryptophan + D-Glyceraldehyde 3-phosphate + H2O (R02722, EC 4.2.1.20). Catalysed by tryptophan synthase alpha chain: trpA (BRW83_0768); tryptophan synthase beta chain: trpB_1 (BRW83_0402), trpB_2 (BRW83_0767).

[Glycolysis, core module involving three-carbon compounds (module M00002, complete in this genome)]
Step 1: Glycerone phosphate <=> D-Glyceraldehyde 3-phosphate. D-Glyceraldehyde 3-phosphate <=> Glycerone phosphate (R01015, EC 5.3.1.1). Catalysed by triosephosphate isomerase (TIM): tpiA (BRW83_0731).
Step 2: D-Glyceraldehyde 3-phosphate <=> 3-Phospho-D-glyceroyl phosphate. D-Glyceraldehyde 3-phosphate + Orthophosphate + NAD+ <=> 3-Phospho-D-glyceroyl phosphate + NADH + H+ (R01061, EC 1.2.1.12). Catalysed by glyceraldehyde 3-phosphate dehydrogenase (phosphorylating): gap (BRW83_0153).
Step 3: 3-Phospho-D-glyceroyl phosphate <=> 3-Phospho-D-glycerate. ATP + 3-Phospho-D-glycerate <=> ADP + 3-Phospho-D-glyceroyl phosphate (R01512, EC 2.7.2.3). Catalysed by phosphoglycerate kinase: pgk (BRW83_0932).
Step 4: 3-Phospho-D-glycerate <=> 2-Phospho-D-glycerate. 2-Phospho-D-glycerate <=> 3-Phospho-D-glycerate (R01518, EC 5.4.2.11). Catalysed by 2,3-bisphosphoglycerate-dependent phosphoglycerate mutase: gpmA (BRW83_0408); 2,3-bisphosphoglycerate-dependent phosphoglycerate mutase: pspA (BRW83_0648).
Step 5: 2-Phospho-D-glycerate <=> Phosphoenolpyruvate. 2-Phospho-D-glycerate <=> Phosphoenolpyruvate + H2O (R00658, EC 4.2.1.11). Catalysed by enolase 1/2/3: eno2 (BRW83_1224).
Step 6: Phosphoenolpyruvate => Pyruvate. ATP + Pyruvate <=> ADP + Phosphoenolpyruvate (R00200, EC 2.7.1.40). Catalysed by pyruvate kinase: ttuE (BRW83_0359).

[Threonine biosynthesis, aspartate => homoserine => threonine (module M00018, complete in this genome)]
Step 1: L-Aspartate => 4-Phospho-L-aspartate. Reaction R00480 (BRW83_2154), as in step 1 of module M00016.
Step 2: 4-Phospho-L-aspartate => L-Aspartate 4-semialdehyde. Reaction R02291 (asd), as in step 2 of module M00016.
Step 3: L-Aspartate 4-semialdehyde => L-Homoserine. L-Homoserine + NAD+ <=> L-Aspartate 4-semialdehyde + NADH + H+ (R01773, EC 1.1.1.3). Catalysed by homoserine dehydrogenase: hom (BRW83_1040). Alternatively: L-Homoserine + NADP+ <=> L-Aspartate 4-semialdehyde + NADPH + H+ (R01775, EC 1.1.1.3). Catalysed by homoserine dehydrogenase: hom.
Step 4: L-Homoserine => O-Phospho-L-homoserine. ATP + L-Homoserine <=> ADP + O-Phospho-L-homoserine (R01771, EC 2.7.1.39). Catalysed by homoserine kinase type II: thrB (BRW83_0268).
Step 5: O-Phospho-L-homoserine => L-Threonine. O-Phospho-L-homoserine + H2O <=> L-Threonine + Orthophosphate (R01466, EC 4.2.3.1). Catalysed by threonine synthase: thrC (BRW83_1013).

[Pentose phosphate pathway, non-oxidative phase, fructose-6P => ribose-5P (module M00007, complete in this genome)]
Step 1: D-Fructose 6-phosphate + D-Glyceraldehyde 3-phosphate <=> D-Erythrose 4-phosphate + D-Xylulose 5-phosphate (R01067, EC 2.2.1.1). Catalysed by transketolase: tktA (BRW83_0154).
Step 2: D-Erythrose 4-phosphate + D-Fructose 6-phosphate <=> Sedoheptulose 7-phosphate + D-Glyceraldehyde 3-phosphate. Sedoheptulose 7-phosphate + D-Glyceraldehyde 3-phosphate <=> D-Erythrose 4-phosphate + D-Fructose 6-phosphate (R08575, EC 2.2.1.2). Catalysed by transaldolase: talB (BRW83_2143).
Step 3: Sedoheptulose 7-phosphate + D-Glyceraldehyde 3-phosphate <=> D-Ribose 5-phosphate + D-Xylulose 5-phosphate (R01641, EC 2.2.1.1). Catalysed by transketolase: tktA.
Step 4: D-Xylulose 5-phosphate <=> D-Ribulose 5-phosphate. D-Ribulose 5-phosphate <=> D-Xylulose 5-phosphate (R01529, EC 5.1.3.1). Catalysed by ribulose-phosphate 3-epimerase: rpe_1 (BRW83_0502), rpe_2 (BRW83_1075).
Step 5: D-Ribulose 5-phosphate <=> D-Ribose 5-phosphate. D-Ribose 5-phosphate <=> D-Ribulose 5-phosphate (R01056, EC 5.3.1.6). Catalysed by ribose 5-phosphate isomerase A: rpiA (BRW83_0870).

[Phenylalanine biosynthesis, chorismate => phenylpyruvate => phenylalanine (module M00024, complete in this genome)]
Step 1: Chorismate <=> Prephenate (R01715, EC 5.4.99.5). Catalysed by chorismate mutase / prephenate dehydratase: pheA (BRW83_2211).
Step 2: Prephenate => Phenylpyruvate. Prephenate <=> Phenylpyruvate + H2O + CO2 (R01373, EC 4.2.1.51). Catalysed by chorismate mutase / prephenate dehydratase: pheA.
Step 3: Phenylpyruvate => L-Phenylalanine. L-Phenylalanine + 2-Oxoglutarate <=> Phenylpyruvate + L-Glutamate (R00694, EC 2.6.1.57, 2.6.1.9). Catalysed by histidinol-phosphate aminotransferase: hisC2, hisC; aromatic-amino-acid transaminase: tyrB (BRW83_1056).

[Tyrosine biosynthesis, chorismate => HPP => tyrosine (module M00025, complete in this genome)]
Step 1: Chorismate => Prephenate. Reaction R01715 (pheA), as in step 1 of module M00024.
Step 2: Prephenate => 3-(4-Hydroxyphenyl)pyruvate. Prephenate + NAD+ <=> 3-(4-Hydroxyphenyl)pyruvate + CO2 + NADH + H+ (R01728, EC 1.3.1.12). Catalysed by prephenate dehydrogenase: tyrA (BRW83_2209).
Step 3: 3-(4-Hydroxyphenyl)pyruvate => L-Tyrosine. L-Tyrosine + 2-Oxoglutarate <=> 3-(4-Hydroxyphenyl)pyruvate + L-Glutamate (R00734, EC 2.6.1.57, 2.6.1.9). Catalysed by histidinol-phosphate aminotransferase: hisC2, hisC; aromatic-amino-acid transaminase: tyrB.

[Citrate cycle, first carbon oxidation, oxaloacetate => 2-oxoglutarate (module M00010, complete in this genome)]
Step 1: Oxaloacetate + Acetyl-CoA => Citrate. Citrate + CoA <=> Acetyl-CoA + H2O + Oxaloacetate (R00351, EC 2.3.3.1). Catalysed by citrate synthase: gltA (BRW83_1796).
Step 2: Citrate => Isocitrate. Citrate <=> cis-Aconitate + H2O (R01325, EC 4.2.1.3). Catalysed by aconitate hydratase A / 2-methylisocitrate dehydratase: acn (BRW83_2112). Then: Isocitrate <=> cis-Aconitate + H2O (R01900, EC 4.2.1.3). Catalysed by aconitate hydratase A / 2-methylisocitrate dehydratase: acn. Alternatively: Citrate <=> Isocitrate (R01324, EC 4.2.1.3). Catalysed by aconitate hydratase A / 2-methylisocitrate dehydratase: acn.
Step 3: Isocitrate => 2-Oxoglutarate. Isocitrate + NADP+ <=> Oxalosuccinate + NADPH + H+ (R01899, EC 1.1.1.42). Catalysed by isocitrate dehydrogenase: icd (BRW83_0238). Then: Oxalosuccinate <=> 2-Oxoglutarate + CO2 (R00268, EC 1.1.1.42). Catalysed by isocitrate dehydrogenase: icd. Alternatively: Isocitrate + NADP+ <=> 2-Oxoglutarate + CO2 + NADPH + H+ (R00267, EC 1.1.1.42). Catalysed by isocitrate dehydrogenase: icd.

[Proline biosynthesis, glutamate => proline (module M00015, complete in this genome)]
Step 1: L-Glutamate => L-Glutamyl 5-phosphate. ATP + L-Glutamate <=> ADP + L-Glutamyl 5-phosphate (R00239, EC 2.7.2.11). Catalysed by glutamate 5-kinase: proB (BRW83_0566).
Step 2: L-Glutamyl 5-phosphate => L-Glutamate 5-semialdehyde. L-Glutamate 5-semialdehyde + Orthophosphate + NADP+ <=> L-Glutamyl 5-phosphate + NADPH + H+ (R03313, EC 1.2.1.41). Catalysed by glutamate-5-semialdehyde dehydrogenase: proA (BRW83_0107).
Step 3: L-Glutamate 5-semialdehyde => (S)-1-Pyrroline-5-carboxylate. L-Glutamate 5-semialdehyde <=> (S)-1-Pyrroline-5-carboxylate + H2O (R03314). Non-enzymatic.
Step 4: (S)-1-Pyrroline-5-carboxylate => L-Proline. L-Proline + NADP+ <=> (S)-1-Pyrroline-5-carboxylate + NADPH + H+ (R01251, EC 1.5.1.2). Catalysed by pyrroline-5-carboxylate reductase: proC (BRW83_1214).

[Arginine biosynthesis, ornithine => arginine (module M00844, complete in this genome)]
Step 1: Carbamoyl phosphate + L-Ornithine => L-Citrulline. Carbamoyl phosphate + L-Ornithine <=> Orthophosphate + L-Citrulline (R01398, EC 2.1.3.3). Catalysed by ornithine carbamoyltransferase: argF (BRW83_0425).
Step 2: L-Citrulline + L-Aspartate => N-(L-Arginino)succinate. ATP + L-Citrulline + L-Aspartate <=> AMP + Diphosphate + N-(L-Arginino)succinate (R01954, EC 6.3.4.5). Catalysed by argininosuccinate synthase: argG (BRW83_0424).
Step 3: N-(L-Arginino)succinate => L-Arginine + Fumarate. N-(L-Arginino)succinate <=> Fumarate + L-Arginine (R01086, EC 4.3.2.1). Catalysed by argininosuccinate lyase: argH (BRW83_0032).

[Cysteine biosynthesis, serine => cysteine (module M00021, complete in this genome)]
Step 1: L-Serine => O-Acetyl-L-serine. L-Serine + Acetyl-CoA <=> O-Acetyl-L-serine + CoA (R00586, EC 2.3.1.30). Catalysed by serine O-acetyltransferase: cysE (BRW83_2164).
Step 2: O-Acetyl-L-serine + Hydrogen sulfide => L-Cysteine. O-Acetyl-L-serine + Hydrogen sulfide <=> L-Cysteine + Acetate (R00897, EC 2.5.1.47). Catalysed by cysteine synthase: cysK1 (BRW83_1718).

[Methionine biosynthesis, aspartate => homoserine => methionine (module M00017, partly present)]
Step 1: L-Aspartate => 4-Phospho-L-aspartate. Reaction R00480 (BRW83_2154), as in step 1 of module M00016.
Step 2: 4-Phospho-L-aspartate => L-Aspartate 4-semialdehyde. Reaction R02291 (asd), as in step 2 of module M00016.
Step 3: L-Aspartate 4-semialdehyde => L-Homoserine. Reaction R01773 (hom), as in step 3 of module M00018. Alternatively: Reaction R01775 (hom), as in step 3 of module M00018.
Step 4: L-Homoserine => O-Succinyl-L-homoserine. Succinyl-CoA + L-Homoserine <=> CoA + O-Succinyl-L-homoserine (R01777, EC 2.3.1.46). Catalysed by homoserine O-acetyltransferase/O-succinyltransferase: metX (BRW83_0399).
Step 5: O-Succinyl-L-homoserine => L-Cystathionine. Reaction R03260. No gene is listed for this step.
Step 6: From the product of step 3: L-Homoserine => O-Phospho-L-homoserine. Reaction R01771 (thrB), as in step 4 of module M00018.
Step 7: O-Phospho-L-homoserine => L-Cystathionine. Reaction R13363. No gene is listed for this step.
Step 8: L-Cystathionine => L-Homocysteine. L-Cystathionine + H2O <=> L-Homocysteine + Ammonia + Pyruvate (R01286, EC 4.4.1.13). Catalysed by cysteine-S-conjugate beta-lyase: metC (BRW83_0664).
Step 9: L-Homocysteine => L-Methionine. 5-Methyltetrahydrofolate + L-Homocysteine <=> Tetrahydrofolate + L-Methionine (R00946, EC 2.1.1.13). Catalysed by 5-methyltetrahydrofolate--homocysteine methyltransferase: metH (BRW83_0305). Alternatively: 5-Methyltetrahydropteroyltri-L-glutamate + L-Homocysteine <=> Tetrahydropteroyltri-L-glutamate + L-Methionine (R04405, EC 2.1.1.14). Catalysed by 5-methyltetrahydropteroyltriglutamate--homocysteine methyltransferase: metE (BRW83_1115).

[Ornithine biosynthesis, glutamate => ornithine (module M00028, partly present)]
Step 1: L-Glutamate => N-Acetyl-L-glutamate. Acetyl-CoA + L-Glutamate <=> CoA + N-Acetyl-L-glutamate (R00259, EC 2.3.1.1). Catalysed by glutamate N-acetyltransferase / amino-acid N-acetyltransferase: argJ (BRW83_0451); amino-acid N-acetyltransferase: argA (BRW83_2186).
Step 2: N-Acetyl-L-glutamate => N-Acetyl-L-glutamate 5-phosphate. ATP + N-Acetyl-L-glutamate <=> ADP + N-Acetyl-L-glutamate 5-phosphate (R02649, EC 2.7.2.8). Catalysed by acetylglutamate kinase: argB (BRW83_0266).
Step 3: N-Acetyl-L-glutamate 5-phosphate => N-Acetyl-L-glutamate 5-semialdehyde. N-Acetyl-L-glutamate 5-semialdehyde + Orthophosphate + NADP+ <=> N-Acetyl-L-glutamate 5-phosphate + NADPH + H+ (R03443, EC 1.2.1.38). Catalysed by N-acetyl-gamma-glutamyl-phosphate reductase: argC (BRW83_2250).
Step 4: N-Acetyl-L-glutamate 5-semialdehyde => N-Acetylornithine. Reaction R02283. No gene is listed for this step.
Step 5: N-Acetylornithine => L-Ornithine. N-Acetylornithine + L-Glutamate <=> L-Ornithine + N-Acetyl-L-glutamate (R02282, EC 2.3.1.35). Catalysed by glutamate N-acetyltransferase / amino-acid N-acetyltransferase: argJ.

[Isoleucine biosynthesis, pyruvate => 2-oxobutanoate (module M00535, partly present)]
Step 1: Pyruvate => (R)-2-Methylmalate. Reaction R07399. No gene is listed for this step.
Step 2: (R)-2-Methylmalate => 2-Methylmaleate. (R)-2-Methylmalate <=> 2-Methylmaleate + H2O (R03896, EC 4.2.1.35). Catalysed by 3-isopropylmalate/(R)-2-methylmalate dehydratase large subunit: leuC (BRW83_0753); 3-isopropylmalate/(R)-2-methylmalate dehydratase small subunit: leuD1 (BRW83_0755).
Step 3: 2-Methylmaleate => D-erythro-3-Methylmalate. 2-Methylmaleate + H2O <=> D-erythro-3-Methylmalate (R03898, EC 4.2.1.35). Catalysed by 3-isopropylmalate/(R)-2-methylmalate dehydratase large subunit: leuC; 3-isopropylmalate/(R)-2-methylmalate dehydratase small subunit: leuD1.
Step 4: D-erythro-3-Methylmalate => 2-Oxobutanoate. 2-Oxobutanoate + CO2 + NADH + H+ <=> D-erythro-3-Methylmalate + NAD+ (R00994, EC 1.1.1.85). Catalysed by 3-isopropylmalate dehydrogenase: leuB (BRW83_0756).

[Serine biosynthesis, glycerate-3P => serine (module M00020, partly present)]
Step 1: 3-Phospho-D-glycerate <=> 3-Phosphonooxypyruvate. 3-Phospho-D-glycerate + NAD+ <=> 3-Phosphonooxypyruvate + NADH + H+ (R01513, EC 1.1.1.95). Catalysed by D-3-phosphoglycerate dehydrogenase / 2-oxoglutarate reductase: serA (BRW83_1019).
Step 2: 3-Phosphonooxypyruvate <=> O-Phospho-L-serine. O-Phospho-L-serine + 2-Oxoglutarate <=> 3-Phosphonooxypyruvate + L-Glutamate (R04173, EC 2.6.1.52). Catalysed by phosphoserine aminotransferase: serC (BRW83_2212).
Step 3: O-Phospho-L-serine => L-Serine. Reaction R00582. No gene is listed for this step.

[Formaldehyde assimilation, ribulose monophosphate pathway (module M00345, partly present)]
Step 1: D-Ribulose 5-phosphate + Formaldehyde <=> D-arabino-Hex-3-ulose 6-phosphate. Reaction R05338. No gene is listed for this step.
Step 2: D-arabino-Hex-3-ulose 6-phosphate <=> D-Fructose 6-phosphate. Reaction R05339. No gene is listed for this step.
Step 3: D-Fructose 6-phosphate <=> D-Fructose 1,6-bisphosphate. ATP + D-Fructose 6-phosphate <=> ADP + D-Fructose 1,6-bisphosphate (R00756, EC 2.7.1.11). Catalysed by ATP-dependent phosphofructokinase / diphosphate-dependent phosphofructokinase: pfp (BRW83_2288).
Step 4: D-Fructose 1,6-bisphosphate <=> D-Glyceraldehyde 3-phosphate. D-Fructose 1,6-bisphosphate <=> Glycerone phosphate + D-Glyceraldehyde 3-phosphate (R01068, EC 4.1.2.13). Catalysed by fructose-bisphosphate aldolase, class II: fda (BRW83_0933).

[Further reactions]
  L-2-Amino-6-oxoheptanedioate => meso-2,6-Diaminoheptanedioate. meso-2,6-Diaminoheptanedioate + NADP+ + H2O <=> L-2-Amino-6-oxoheptanedioate + Ammonia + NADPH + H+ (R02755, EC 1.4.1.16). Catalysed by diaminopimelate dehydrogenase: ddh (BRW83_0212).
  L-Threonine => 2-Oxobutanoate. L-Threonine <=> 2-Oxobutanoate + Ammonia (R00996, EC 4.3.1.19). Catalysed by threonine dehydratase: ilvA (BRW83_0133).
  L-Methionine => S-Adenosyl-L-methionine. Orthophosphate + Diphosphate + S-Adenosyl-L-methionine <=> ATP + L-Methionine + H2O (R00177, EC 2.5.1.6). Catalysed by S-adenosylmethionine synthetase: metK (BRW83_2217).
  L-Arginine => L-Ornithine + Urea. L-Arginine + H2O <=> L-Ornithine + Urea (R00551, EC 3.5.3.1). Catalysed by arginase: arg (BRW83_1790).
  Prephenate => L-Arogenate. Oxaloacetate + L-Arogenate <=> L-Aspartate + Prephenate (R01731, EC 2.6.1.57). Catalysed by aromatic-amino-acid transaminase: tyrB.
  L-Arogenate => L-Phenylalanine. L-Arogenate <=> L-Phenylalanine + H2O + CO2 (R00691, EC 4.2.1.51). Catalysed by chorismate mutase / prephenate dehydratase: pheA.
  D-Ribose 5-phosphate => 5-Phospho-alpha-D-ribose 1-diphosphate. ATP + D-Ribose 5-phosphate <=> AMP + 5-Phospho-alpha-D-ribose 1-diphosphate (R01049, EC 2.7.6.1). Catalysed by ribose-phosphate pyrophosphokinase: prs_1 (BRW83_0142), prs_2 (BRW83_0145).
  Pyruvate => Oxaloacetate. ATP + Pyruvate + HCO3- <=> ADP + Orthophosphate + Oxaloacetate (R00344, EC 6.4.1.1). Catalysed by pyruvate carboxylase: cfiB (BRW83_0353).
  3-Methyl-2-oxobutanoic acid => alpha-Isopropylmalate. alpha-Isopropylmalate + CoA <=> Acetyl-CoA + 3-Methyl-2-oxobutanoic acid + H2O (R01213, EC 2.3.3.13). Catalysed by 2-isopropylmalate synthase: leuA (BRW83_2178).
  alpha-Isopropylmalate => (2R,3S)-3-Isopropylmalate. (2R,3S)-3-Isopropylmalate <=> alpha-Isopropylmalate (R10170, EC 4.2.1.33). Catalysed by 3-isopropylmalate/(R)-2-methylmalate dehydratase large subunit: leuC; 3-isopropylmalate/(R)-2-methylmalate dehydratase small subunit: leuD1.
  (2R,3S)-3-Isopropylmalate => 4-Methyl-2-oxopentanoate. (2R,3S)-3-Isopropylmalate + NAD+ <=> 4-Methyl-2-oxopentanoate + CO2 + NADH + H+ (R10052, EC 1.1.1.85). Catalysed by 3-isopropylmalate dehydrogenase: leuB.
  L-Glutamine => L-Glutamate. 2 L-Glutamate + NADP+ <=> L-Glutamine + 2-Oxoglutarate + NADPH + H+ (R00114, EC 1.4.1.13). Catalysed by glutamate synthase (NADPH) large chain: gltB (BRW83_0724); glutamate synthase (NADPH) small chain: gltD (BRW83_0725).
  Glycine <=> L-Serine. 5,10-Methylenetetrahydrofolate + Glycine + H2O <=> Tetrahydrofolate + L-Serine (R00945, EC 2.1.2.1). Catalysed by glycine hydroxymethyltransferase: glyA (BRW83_0334).
  L-Serine => Pyruvate. L-Serine <=> Pyruvate + Ammonia (R00220, EC 4.3.1.17, 4.3.1.19). Catalysed by L-serine dehydratase: sdhA (BRW83_1117), sdhB (BRW83_1118); threonine dehydratase: ilvA.
  2-Oxoglutarate <=> L-Glutamate. L-Alanine + 2-Oxoglutarate <=> Pyruvate + L-Glutamate (R00258, EC 2.6.1.2). Catalysed by alanine-synthesizing transaminase: alaA (BRW83_1039).
  (S)-1-Pyrroline-5-carboxylate => L-Proline. L-Proline + NAD+ <=> (S)-1-Pyrroline-5-carboxylate + NADH + H+ (R01248, EC 1.5.1.2). Catalysed by pyrroline-5-carboxylate reductase: proC.
  O-Phospho-L-serine => L-Cysteine. O-Phospho-L-serine + Hydrogen sulfide <=> L-Cysteine + Orthophosphate (R07274, EC 2.5.1.47). Catalysed by cysteine synthase: cysK1.
  O-Acetyl-L-serine => S-Sulfo-L-cysteine. O-Acetyl-L-serine + Thiosulfate <=> S-Sulfo-L-cysteine + Acetate (R03132, EC 2.5.1.144). Catalysed by S-sulfo-L-cysteine synthase (O-acetyl-L-serine-dependent): cysM (BRW83_0513).
  L-Histidinol => L-Histidine. L-Histidinol + 2 NAD+ + H2O <=> L-Histidine + 2 NADH + 2 H+ (R01158, EC 1.1.1.23). Catalysed by histidinol dehydrogenase: hisD.
  L-Leucine <=> 4-Methyl-2-oxopentanoate. L-Leucine + 2-Oxoglutarate <=> 4-Methyl-2-oxopentanoate + L-Glutamate (R01090, EC 2.6.1.42). Catalysed by branched-chain amino acid aminotransferase: ilvE.

[Modules complete in this genome]
  Lysine biosynthesis, DAP dehydrogenase pathway, aspartate => lysine (M00526)
  Valine/isoleucine biosynthesis, pyruvate => valine / 2-oxobutanoate => isoleucine (M00019)
  Cysteine biosynthesis, serine => cysteine (M00021)
  Shikimate pathway, phosphoenolpyruvate + erythrose-4P => chorismate (M00022)
  Tryptophan biosynthesis, chorismate => tryptophan (M00023)
  Phenylalanine biosynthesis, chorismate => phenylpyruvate => phenylalanine (M00024)
  Tyrosine biosynthesis, chorismate => HPP => tyrosine (M00025)
  Histidine biosynthesis, PRPP => histidine (M00026)
  Citrate cycle, first carbon oxidation, oxaloacetate => 2-oxoglutarate (M00010)
  Glycolysis, core module involving three-carbon compounds (M00002)
  PRPP biosynthesis, ribose-5P => PRPP (M00005)
  Pentose phosphate pathway, non-oxidative phase, fructose-6P => ribose-5P (M00007)
  Proline biosynthesis, glutamate => proline (M00015)
  Lysine biosynthesis, succinyl-DAP pathway, aspartate => lysine (M00016)
  Threonine biosynthesis, aspartate => homoserine => threonine (M00018)
  Isoleucine biosynthesis, threonine => 2-oxobutanoate => isoleucine (M00570)
  Leucine biosynthesis, 2-oxoisovalerate => 2-oxoisocaproate (M00432)
  Arginine biosynthesis, ornithine => arginine (M00844)
